Riboflavin metabolism in Homo sapiens
Subsystem of blankName (saracardoso/Metabolic_Models), a genome-scale metabolic model of Homo sapiens. It holds 6 reactions and 13 genes.

- FAD + H2O -> AMP + FMN + 2 H+ in the cytosol. MAR06509 (EC 3.6.1.9, 3.6.1.18), encoded by ENPP3 or ENPP1. PMID 11579996, 11946484, 1315502, 5636362, 8881717, 9211338. Closed in the default model.
- FMN + H2O -> Pi + riboflavin in the cytosol. MAR06507 (EC 3.1.3.2), encoded by ACP3 or ACP5 or ACP4 or ACP1 or PXYLP1 or ACP6 or ACP7. PMID 12623014, 14630025. Closed in the default model.
- ATP + riboflavin -> ADP + FMN + H+ in the cytosol. MAR06506 (EC 2.7.1.26), encoded by RFK. PMID 12623014, 14630025.
- ATP + FMN + H+ -> FAD + PPi in the cytosol. MAR06508 (EC 2.7.7.2), encoded by FLAD1 or LENEP. PMID 16643857, 2157358, 6298797.
- FAD + H+ + NADH -> FADH2 + NAD+ in the cytosol. MAR06510 (EC 1.5.1.38), no gene assigned. PMID 10620517. Closed in the default model.
- FAD + H+ + NADPH -> FADH2 + NADP+ in the cytosol. MAR06511 (EC 1.5.1.30), encoded by BLVRB. PMID 10620517.

Genes: RFK, ACP3, ACP5, ACP4, ACP1, PXYLP1, ACP6, ACP7, FLAD1, LENEP, ENPP3, ENPP1, BLVRB